A KEGG organism pathway
Organism: Treponema sp. OMZ 803 (Prokaryotes > Bacteria > Spirochaetota > Treponema)
Genes are placed on KEGG's reference pathway by orthology. The organism may not use every step.
Only part of this genome's gene assignments is listed here.

Reactions:
* N4-Acetylaminobutanal => 4-Acetamidobutanoate. N4-Acetylaminobutanal + NAD+ + H2O <=> 4-Acetamidobutanoate + NADH + H+ (R05050, EC 1.2.1.3). Catalysed by aldehyde dehydrogenase (NAD+): ABH09_09970.
* 4-Aminobutyraldehyde => 4-Aminobutanoate. 4-Aminobutyraldehyde + NADP+ + H2O <=> 4-Aminobutanoate + NADPH + H+ (R01986, EC 1.2.1.3). Catalysed by aldehyde dehydrogenase (NAD+): ABH09_09970.
* 4-Aminobutyraldehyde => 4-Aminobutanoate. 4-Aminobutyraldehyde + NAD+ + H2O <=> 4-Aminobutanoate + NADH + H+ (R02549, EC 1.2.1.3). Catalysed by aldehyde dehydrogenase (NAD+): ABH09_09970.

Name of this pathway: Arginine and proline metabolism - Treponema sp. OMZ 803
KEGG pathway trp00330
Class: Metabolism > Amino acid metabolism
